# Sulfur cycle - Thermincola carboxydiphila
KEGG pathway tjr01320
Organism: Thermincola carboxydiphila (Prokaryotes > Bacteria > Clostridia > Thermincola)
The steps and any description are KEGG's general ones. This genome's genes are matched to them by orthology.
Class: Pathway map

[Dissimilatory sulfate reduction, sulfate => H2S (module M00596, partly present)]
1. Sulfate => Adenylyl sulfate. ATP + Sulfate <=> Diphosphate + Adenylyl sulfate (R00529, EC 2.7.7.4). Catalysed by sulfate adenylyltransferase: TherJR_2247.
2. Adenylyl sulfate => Sulfite. AMP + Sulfite + FAD <=> Adenylyl sulfate + FADH2 (R08553, EC 1.8.99.2). Catalysed by adenylylsulfate reductase, subunit A: TherJR_2249; adenylylsulfate reductase, subunit B: TherJR_2248.
3. Sulfite => Protein-trisulfide. Reaction R00861. No gene is listed for this step.
4. Protein-trisulfide => Hydrogen sulfide. Reaction R13227. No gene is listed for this step.

[Further reactions]
- Adenylyl sulfate => 3'-Phosphoadenylyl sulfate. ATP + Adenylyl sulfate <=> ADP + 3'-Phosphoadenylyl sulfate (R00509, EC 2.7.1.25). Catalysed by adenylylsulfate kinase: TherJR_2250.
- Hydrogen sulfide => L-Cysteine. O-Acetyl-L-serine + Hydrogen sulfide <=> L-Cysteine + Acetate (R00897, EC 2.5.1.47). Catalysed by cysteine synthase: TherJR_0776, TherJR_2243.

[Modules complete in this genome]
- Cysteine biosynthesis, serine => cysteine (M00021)
